# Cardiolipin Biosynthesis CL(13:0/i-13:0/20:0/20:0) (SMP0197120)

Organism: Homo sapiens
Category: Metabolite Pathway / Metabolic

## Summary
Cardiolipin (CL) is an important component of the inner mitochondrial membrane where it constitutes about 20% of the total lipid composition. It is essential for the optimal function of numerous enzymes that are involved in mitochondrial energy metabolism (Wikipedia). Cardiolipin biosynthesis occurs mainly in the mitochondria, but there also exists an alternative synthesis route for CDP-diacylglycerol that takes place in the endoplasmic reticulum. This second route may supplement this pathway. All membrane-localized enzymes are coloured dark green in the image. First, dihydroxyacetone phosphate (or glycerone phosphate) from glycolysis is used by the cytosolic enzyme glycerol-3-phosphate dehydrogenase [NAD(+)] to synthesize sn-glycerol 3-phosphate. Second, the mitochondrial outer membrane enzyme glycerol-3-phosphate acyltransferase esterifies an acyl-group to the sn-1 position of sn-glycerol 3-phosphate to form 1-acyl-sn-glycerol 3-phosphate (lysophosphatidic acid or LPA). Third, the enzyme 1-acyl-sn-glycerol-3-phosphate acyltransferase converts LPA into phosphatidic acid (PA or 1,2-diacyl-sn-glycerol 3-phosphate) by esterifying an acyl-group to the sn-2 position of the glycerol backbone. PA is then transferred to the inner mitochondrial membrane to continue cardiolipin synthesis. Fourth, magnesium-dependent phosphatidate cytidylyltransferase catalyzes the conversion of PA into CDP-diacylglycerol. Fifth, CDP-diacylglycerol--glycerol-3-phosphate 3-phosphatidyltransferase synthesizes phosphatidylglycerophosphate (PGP). Sixth, phosphatidylglycerophosphatase and protein-tyrosine phosphatase dephosphorylates PGP to form phosphatidylglycerol (PG). Last, cardiolipin synthase catalyzes the synthesis of cardiolipin by transferring a phosphatidyl group from a second CDP-diacylglycerol to PG. It requires a divalent metal cation cofactor.

## Reactions among these elements
1. Dihydroxyacetone phosphate + NADH => Glycerol 3-phosphate + NAD; catalysed by Glycerol-3-phosphate dehydrogenase [NAD(+)], cytoplasmic (GPD1)

## Proteins
Glycerol-3-phosphate dehydrogenase [NAD(+)], cytoplasmic (GPD1, P21695); 1-Acyl-sn-glycerol-3-phosphate acyltransferase epsilon (AGPAT5, Q9NUQ2); Phosphatidate cytidylyltransferase 2 (CDS2, O95674); CDP-diacylglycerol--glycerol-3-phosphate 3-phosphatidyltransferase, mitochondrial (PGS1, Q32NB8); Phosphatidylglycerophosphatase and protein-tyrosine phosphatase 1 (PTPMT1, Q8WUK0); Cardiolipin synthase (CRLS1, Q9UJA2); Glycerol-3-phosphate acyltransferase

## Genes in the diagram
GPAM

## Metabolites
CDP-DG(20:0/20:0); Coenzyme A; Cytidine monophosphate; Cytidine triphosphate; Dihydroxyacetone phosphate; Glycerol 3-phosphate; Hydrogen Ion; Isotridecanoyl-CoA; NAD; NADH; PG(16:0/16:0); Phosphate; Pyrophosphate; Tridecanoyl-CoA; Water

## References
PMID 16678169, PMID 21173190, PMID 22409430, PMID 18238778, PMID 16460752, PMID 24549054, PMID 7772607, PMID 14702039, PMID 17974005